Cupriavidus_necator_Comp2GPR (vttresearch/Comp2GPR): Nicotinate and nicotinamide metabolism
Organism: Cupriavidus necator
3 reactions and 2 genes.
The model file names no subsystems; reactions are grouped by the subsystem or pathway that their identifiers have in BiGG, VMH, KEGG or MetaCyc, so a group may be only a fragment of its pathway.

reaction | equation | compartment | EC | gene rule | PMID
NMNNUCLEOSID_RXN: NMNNUCLEOSID-RXN | β-nicotinamide D-ribonucleotide + H2O -> RIBOSE_5P + nicotinamide + H+ | cytosol | 3.2.2.14 | - | -
R_6_HYDROXYNICOTINE_OXIDASE_RXN: R-6-HYDROXYNICOTINE-OXIDASE-RXN | H2O + oxygen + (R)-6-hydroxynicotine -> 6-hydroxypseudooxynicotine + hydrogen peroxide | cytosol | 1.5.3.6 | h16_B1606 [H16_B1606] | -
L_ASPARTATE_OXID_RXN_AN: L-ASPARTATE-OXID-RXN-AN | L-aspartate + fumarate -> H+ + succinate + 2-iminosuccinate | cytosol | 1.4.3.16 | nadB [H16_A3036] | -

Genes: h16_B1606, nadB